One subsystem of BO (cumbof/muODE), a genome-scale metabolic model of an organism or community that the file does not name: 7 reactions and 7 genes.

1. L-Leucine:2-oxoglutarate aminotransferase, EC 2.6.1.42
   2-Oxoglutarate + L-Leucine <-> L-Glutamate + 4MOP  (cytosol)
   Genes: CP012938_1_1104 or CP012938_1_3938
   KEGG R01090; MetaNetX MNXR96229

2. L-Valine:2-oxoglutarate aminotransferase, EC 2.6.1.42
   2-Oxoglutarate + L-Valine <-> L-Glutamate + 3-Methyl-2-oxobutanoate  (cytosol)
   Genes: CP012938_1_1104 or CP012938_1_3938
   KEGG R01214; MetaNetX MNXR96230

3. L-Isoleucine:2-oxoglutarate aminotransferase, EC 2.6.1.42
   2-Oxoglutarate + L-Isoleucine <-> L-Glutamate + 3MOP  (cytosol)
   Genes: CP012938_1_1104 or CP012938_1_3938
   KEGG R02199; MetaNetX MNXR96228

4. (S)-3-methyl-2-oxopentanoate:NAD+ 2-oxidoreductase (CoA-methylbutanoylating), EC 1.2.1.25
   NAD + CoA + 3MOP -> CO2 + NADH + 2-Methylbutyryl-CoA  (cytosol)
   Genes: CP012938_1_156 or CP012938_1_157
   MetaNetX MNXR102174

5. 3-methyl-2-oxobutanoate:NAD+ oxidoreductase (CoA-mehtylpropanoylating), EC 1.2.1.25
   NAD + CoA + 3-Methyl-2-oxobutanoate -> CO2 + NADH + Isobutyryl-CoA  (cytosol)
   Genes: CP012938_1_156 or CP012938_1_157
   KEGG R01210; MetaNetX MNXR102173

6. 4-methyl-2-oxopentanoate:NAD+ oxidoreductase (CoA-mehtylpropanoylating), EC 1.2.1.25
   NAD + CoA + 4MOP -> CO2 + NADH + Isovaleryl-CoA  (cytosol)
   Genes: CP012938_1_156 or CP012938_1_157
   KEGG R01651; MetaNetX MNXR102172

7. 3-Methylcrotonoyl-CoA:carbon-dioxide ligase (ADP-forming), EC 6.4.1.4
   ATP + H2CO3 + Dimethylacryloyl-CoA -> H+ + ADP + Phosphate + 3-Methylglutaconyl-CoA  (cytosol)
   Genes: (CP012938_1_1466 or CP012938_1_1902) and CP012938_1_1737
   KEGG R04138; MetaNetX MNXR101411

Genes: CP012938_1_1104, CP012938_1_3938, CP012938_1_156, CP012938_1_157, CP012938_1_1466, CP012938_1_1902, CP012938_1_1737

Subsystem: L-leucine degradation I